blankName (saracardoso/Metabolic_Models): Fructose and mannose metabolism
Organism: Homo sapiens
17 reactions and 27 genes.

1. MAR00454, EC 2.7.1.28
   ATP + glyceraldehyde → ADP + GAP + H+  (cytosol)
   Evidence: PMID 12125098 Closed in the default model.

2. MAR04315, EC 1.1.1.14
   D-glucitol + NAD+ ⇌ fructose + H+ + NADH  (cytosol)
   Genes: SORD

3. MAR04319, EC 2.7.1.1
   ATP + fructose → ADP + fructose-6-phosphate + H+  (cytosol)
   Genes: HKDC1 or HK1 or HK2 or HK3
   Evidence: PMID 16906315, 7061426, 7150652, 8717435 Closed in the default model.

4. MAR04297, EC 2.7.1.105
   ATP + fructose-6-phosphate → ADP + fructose-2,6-bisphosphate + H+  (cytosol)
   Genes: PFKFB4 or PFKFB2 or PFKFB1 or PFKFB3
   Evidence: PMID 7506254, 7688733 Closed in the default model.

5. MAR04706, EC 3.1.3.46, 3.1.3.11
   fructose-2,6-bisphosphate + H2O → fructose-6-phosphate + Pi  (cytosol)
   Genes: TIGAR or DLX4 or PFKFB4 or PFKFB2 or PFKFB1 or PFKFB3
   Evidence: PMID 11245921, 12379646, 15170386, 15581487, 16316985, 2837207 Closed in the default model.

6. MAR04383, EC 5.3.1.8
   fructose-6-phosphate ⇌ mannose-6-phosphate  (cytosol)
   Genes: MPI
   Evidence: PMID 10571009, 12231825, 15033941, 2085314, 7702210, 8381960

7. MAR04385, EC 5.4.2.8
   mannose-6-phosphate → mannose-1-phosphate  (cytosol)
   Genes: POLR3H or PMM1 or PMM2
   Evidence: PMID 10593562, 12889654, 15361947

8. MAR04386, EC 2.7.7.22, 2.7.7.13
   GDP + H+ + mannose-1-phosphate → GDP-mannose + Pi  (cytosol)
   Genes: GMPPA or RNF123 or GMPPB or AMIGO3
   Evidence: PMID 13876695

9. MAR04399, EC 4.2.1.47
   GDP-mannose → GDP-4-dehydro-6-deoxy-D-mannose + H2O  (cytosol)
   Genes: GMDS
   Evidence: PMID 9893952

10. MAR04400, EC 1.1.1.271
   GDP-4-dehydro-6-deoxy-D-mannose + H+ + NADH → GDP-L-fucose + NAD+  (cytosol)
   Genes: GFUS
   Evidence: PMID 10410995, 2428310, 9603974

11. MAR04401, EC 2.7.7.30
   GDP-L-fucose + PPi ⇌ GTP + H+ + L-fucose-1-phosphate  (cytosol)
   Genes: TNNI3K or FPGT or FPGT-TNNI3K
   Evidence: PMID 5646162, 6251080

12. MAR04402, EC 2.7.1.52
   6-deoxy-L-galactose + ATP ⇌ ADP + H+ + L-fucose-1-phosphate  (cytosol)
   Genes: FCSK
   Evidence: PMID 12056818, 12413479

13. MAR08768, EC 1.1.1.271
   GDP-4-dehydro-6-deoxy-D-mannose + H+ + NADPH → GDP-L-fucose + NADP+  (cytosol)
   Genes: GFUS

14. MAR04387, EC 2.7.7.13
   GTP + H+ + mannose-1-phosphate → GDP-mannose + PPi  (cytosol)
   Genes: GMPPA or GMPPB or AMIGO3
   Evidence: PMID 10025667, 8549746, 9451026

15. MAR04316, EC 1.1.1.21
   D-glucitol + NADP+ → glucose + H+ + NADPH  (cytosol)
   Genes: AKR1B1 or AKR1B10 Closed in the default model.

16. MAR04490, EC 2.7.1.1
   ATP + mannose → ADP + H+ + mannose-6-phosphate  (cytosol)
   Genes: HKDC1 or HK1 or HK2 or HK3
   Evidence: PMID 16906315, 7061426, 7150652, 8717435 Closed in the default model.

17. Aldehyde Reductase, EC 1.1.1.21
   D-glucitol + NAD+ → glucose + H+ + NADH  (cytosol)
   Evidence: PMID 9537432 Closed in the default model.